Biosynthesis of secondary metabolites - Mesorhizobium ciceri biovar biserrulae (part 2 of 3)
KEGG pathway mci01110
Organism: Mesorhizobium ciceri biovar biserrulae (Prokaryotes > Bacteria > Alphaproteobacteria > Mesorhizobium)
Projected from a reference pathway through KEGG orthologs, so not all of it need apply to this organism.

## Ubiquinone biosynthesis, prokaryotes, chorismate (+ polyprenyl-PP) => ubiquinol (module M00117, partly present)
2. 4-Hydroxybenzoate + all-trans-Polyprenyl diphosphate <=> 4-Hydroxy-3-polyprenylbenzoate. all-trans-Polyprenyl diphosphate + 4-Hydroxybenzoate <=> 4-Hydroxy-3-polyprenylbenzoate + Diphosphate (R05000, EC 2.5.1.39). Catalysed by 4-hydroxybenzoate polyprenyltransferase: Mesci_5063.
3. 4-Hydroxy-3-polyprenylbenzoate <=> 2-Polyprenylphenol. Reaction R04985. No gene is listed for this step.
4. 2-Polyprenylphenol <=> 2-Polyprenyl-6-hydroxyphenol. Reaction R08768. No gene is listed for this step.
5. 2-Polyprenyl-6-hydroxyphenol <=> 2-Polyprenyl-6-methoxyphenol. 2-Polyprenyl-6-hydroxyphenol + S-Adenosyl-L-methionine <=> 2-Polyprenyl-6-methoxyphenol + S-Adenosyl-L-homocysteine (R08769, EC 2.1.1.222). Catalysed by 2-polyprenyl-6-hydroxyphenyl methylase / 3-demethylubiquinone-9 3-methyltransferase: Mesci_1609.
6. 2-Polyprenyl-6-methoxyphenol <=> 2-Methoxy-6-all-trans-polyprenyl-1,4-benzoquinol. 2-Polyprenyl-6-methoxyphenol + Oxygen <=> 2-Methoxy-6-all-trans-polyprenyl-1,4-benzoquinol + H2O (R12658, EC 1.14.13.-). Catalysed by 2-octaprenyl-6-methoxyphenol hydroxylase: Mesci_1028, Mesci_3873.
7. 2-Methoxy-6-all-trans-polyprenyl-1,4-benzoquinol <=> 5-Methoxy-2-methyl-3-(all-trans-polyprenyl)benzene-1,4-diol. S-Adenosyl-L-methionine + 2-Methoxy-6-all-trans-polyprenyl-1,4-benzoquinol <=> S-Adenosyl-L-homocysteine + 5-Methoxy-2-methyl-3-(all-trans-polyprenyl)benzene-1,4-diol (R09737, EC 2.1.1.201). Catalysed by demethylmenaquinone methyltransferase / 2-methoxy-6-polyprenyl-1,4-benzoquinol methylase: Mesci_1781.
8. 5-Methoxy-2-methyl-3-(all-trans-polyprenyl)benzene-1,4-diol <=> 3-Demethylubiquinol. Reaction R12067. No gene is listed for this step.
9. 3-Demethylubiquinol <=> Ubiquinol. S-Adenosyl-L-methionine + 3-Demethylubiquinol <=> S-Adenosyl-L-homocysteine + Ubiquinol (R12657, EC 2.1.1.64). Catalysed by 2-polyprenyl-6-hydroxyphenyl methylase / 3-demethylubiquinone-9 3-methyltransferase: Mesci_1609.

## Ornithine-ammonia cycle (module M00978, partly present)
1. Ammonia <=> L-Glutamine. ATP + L-Glutamate + Ammonia <=> ADP + Orthophosphate + L-Glutamine (R00253, EC 6.3.1.2). Catalysed by glutamine synthetase: Mesci_0358, Mesci_1090, Mesci_1839, Mesci_2412, Mesci_2489, Mesci_3662, Mesci_3664, Mesci_5156, Mesci_5180.
2. L-Glutamine <=> Carbamoyl phosphate. 2 ATP + L-Glutamine + HCO3- + H2O <=> 2 ADP + Orthophosphate + L-Glutamate + Carbamoyl phosphate (R00575, EC 6.3.5.5). Catalysed by carbamoyl-phosphate synthase large subunit: Mesci_2276; carbamoyl-phosphate synthase small subunit: Mesci_2292.
3. Carbamoyl phosphate <=> L-Citrulline. Carbamoyl phosphate + L-Ornithine <=> Orthophosphate + L-Citrulline (R01398, EC 2.1.3.3). Catalysed by ornithine carbamoyltransferase: Mesci_5986.
4. L-Citrulline <=> N-(L-Arginino)succinate. ATP + L-Citrulline + L-Aspartate <=> AMP + Diphosphate + N-(L-Arginino)succinate (R01954, EC 6.3.4.5). Catalysed by argininosuccinate synthase: Mesci_0949.
5. N-(L-Arginino)succinate <=> L-Arginine. N-(L-Arginino)succinate <=> Fumarate + L-Arginine (R01086, EC 4.3.2.1). Catalysed by argininosuccinate lyase: Mesci_1561.
6. L-Arginine <=> CO2 + Ammonia. Reaction R13308. No gene is listed for this step.

## Pantothenate biosynthesis, valine/L-aspartate => pantothenate (module M00119, partly present)
1. L-Valine <=> 3-Methyl-2-oxobutanoic acid. Reaction R01214 (Mesci_2177, Mesci_4909), as in step 5 of module M00019.
2. 3-Methyl-2-oxobutanoic acid <=> 2-Dehydropantoate. 5,10-Methylenetetrahydrofolate + 3-Methyl-2-oxobutanoic acid + H2O <=> Tetrahydrofolate + 2-Dehydropantoate (R01226, EC 2.1.2.11). Catalysed by 3-methyl-2-oxobutanoate hydroxymethyltransferase: Mesci_3022, Mesci_3552, Mesci_5575.
3. 2-Dehydropantoate <=> (R)-Pantoate. (R)-Pantoate + NADP+ <=> 2-Dehydropantoate + NADPH + H+ (R02472, EC 1.1.1.169). Catalysed by 2-dehydropantoate 2-reductase: Mesci_0608, Mesci_0655.
4. New starting compound: L-Aspartate <=> beta-Alanine. Reaction R00489. No gene is listed for this step.
5. (R)-Pantoate + beta-Alanine <=> Pantothenate. ATP + (R)-Pantoate + beta-Alanine <=> AMP + Diphosphate + Pantothenate (R02473, EC 6.3.2.1). Catalysed by pantoate--beta-alanine ligase: Mesci_3551, Mesci_5574.

## Phenylalanine biosynthesis, chorismate => phenylpyruvate => phenylalanine (module M00024, partly present)
1. Chorismate <=> Prephenate (R01715, EC 5.4.99.5). Catalysed by chorismate mutase: Mesci_0941.
2. Prephenate <=> Phenylpyruvate. Prephenate <=> Phenylpyruvate + H2O + CO2 (R01373, EC 4.2.1.51). Catalysed by prephenate dehydratase: Mesci_0063.
3. Phenylpyruvate <=> L-Phenylalanine. L-Phenylalanine + 2-Oxoglutarate <=> Phenylpyruvate + L-Glutamate (R00694, EC 2.6.1.1, 2.6.1.9). Catalysed by aspartate aminotransferase: Mesci_2249, Mesci_2573, Mesci_6223; aspartate aminotransferase: Mesci_3715; histidinol-phosphate aminotransferase: Mesci_1537, Mesci_2597, Mesci_2661, Mesci_4841.

## Trehalose biosynthesis, D-glucose-1P => trehalose (module M00565, partly present)
1. D-Glucose 1-phosphate <=> ADP-glucose. ATP + D-Glucose 1-phosphate <=> Diphosphate + ADP-glucose (R00948, EC 2.7.7.27). Catalysed by glucose-1-phosphate adenylyltransferase: Mesci_4941.
2. ADP-glucose <=> Amylose. ADP-glucose + Amylose <=> ADP + Amylose (R02421, EC 2.4.1.21). Catalysed by starch synthase: Mesci_4940.
3. Amylose <=> Starch (R02110, EC 2.4.1.18). Catalysed by 1,4-alpha-glucan branching enzyme: Mesci_4942.
4. Starch <=> Maltodextrin. Reaction R11261. No gene is listed for this step.
5. Maltodextrin <=> 1-alpha-D-[(1->4)-alpha-D-Glucosyl](n-1)-alpha-D-glucopyranoside. Reaction R01824. No gene is listed for this step.
6. 1-alpha-D-[(1->4)-alpha-D-Glucosyl](n-1)-alpha-D-glucopyranoside <=> alpha,alpha-Trehalose. Reaction R11256. No gene is listed for this step.

## Further reactions
* Geranylgeranyl diphosphate <=> Prephytoene diphosphate. 2 Geranylgeranyl diphosphate <=> Diphosphate + Prephytoene diphosphate (R02065, EC 2.5.1.32). Catalysed by 15-cis-phytoene synthase: Mesci_3508.
* Prephytoene diphosphate <=> 15-cis-Phytoene. Prephytoene diphosphate <=> Diphosphate + 15-cis-Phytoene (R04218, EC 2.5.1.32). Catalysed by 15-cis-phytoene synthase: Mesci_3508.
* Acetyl-CoA <=> Acetoacetyl-CoA. 2 Acetyl-CoA <=> CoA + Acetoacetyl-CoA (R00238, EC 2.3.1.9). Catalysed by acetyl-CoA C-acetyltransferase: Mesci_1329, Mesci_4919, Mesci_6002.
* (5S,6S)-6-Amino-5-hydroxycyclohexa-1,3-diene-1-carboxylate <=> (1R,6S)-6-Amino-5-oxocyclohex-2-ene-1-carboxylate (R09707, EC 5.3.3.17). Catalysed by trans-2,3-dihydro-3-hydroxyanthranilate isomerase: Mesci_3267.
* 5-Methylphenazine-1-carboxylate <=> Pyocyanine. 5-Methylphenazine-1-carboxylate + NADH + Oxygen <=> Pyocyanine + NAD+ + CO2 + H2O (R11346, EC 1.14.13.218). Catalysed by 5-methylphenazine-1-carboxylate 1-monooxygenase: Mesci_2836.
* Demethylmenaquinol <=> Menaquinol. Demethylmenaquinol + S-Adenosyl-L-methionine <=> Menaquinol + S-Adenosyl-L-homocysteine (R09736, EC 2.1.1.163). Catalysed by demethylmenaquinone methyltransferase / 2-methoxy-6-polyprenyl-1,4-benzoquinol methylase: Mesci_1781.
* D-Mannose 6-phosphate <=> D-Mannose 1-phosphate (R01818, EC 5.4.2.8). Catalysed by phosphomannomutase / phosphoglucomutase: Mesci_4926.
* L-Galactose <=> L-Galactono-1,4-lactone. L-Galactose + NAD+ <=> L-Galactono-1,4-lactone + NADH + H+ (R07675, EC 1.1.1.122). Catalysed by D-threo-aldose 1-dehydrogenase: Mesci_1685, Mesci_4416.
* Glycine <=> 5-Aminolevulinate. Succinyl-CoA + Glycine <=> 5-Aminolevulinate + CoA + CO2 (R00830, EC 2.3.1.37). Catalysed by 5-aminolevulinate synthase: Mesci_5952.
* Anthranilate <=> Anthraniloyl-CoA. ATP + Anthranilate + CoA <=> AMP + Diphosphate + Anthraniloyl-CoA (R00982, EC 6.2.1.32). Catalysed by 2-aminobenzoate-CoA ligase: Mesci_3963.
* Anthraniloyl-CoA <=> 2-Methylquinolin-4-ol. Anthraniloyl-CoA + 2 Malonyl-CoA <=> 2-Methylquinolin-4-ol + 3 CO2 + 3 CoA (R12049, EC 2.3.1.-). Catalysed by acyl carrier protein: Mesci_4750.
* Indoleglycerol phosphate <=> Indole. Indoleglycerol phosphate <=> Indole + D-Glyceraldehyde 3-phosphate (R02340, EC 4.2.1.20). Catalysed by tryptophan synthase alpha chain: Mesci_0451; tryptophan synthase beta chain: Mesci_0450.
* L-Methionine <=> S-Adenosyl-L-methionine. Orthophosphate + Diphosphate + S-Adenosyl-L-methionine <=> ATP + L-Methionine + H2O (R00177, EC 2.5.1.6). Catalysed by S-adenosylmethionine synthetase: Mesci_0026, Mesci_5635.
* L-Tryptophan <=> Tryptamine. L-Tryptophan <=> Tryptamine + CO2 (R00685, EC 4.1.1.105, 4.1.1.28). Catalysed by aromatic-L-amino-acid/L-tryptophan decarboxylase: Mesci_0744, Mesci_4037, Mesci_4422.
* L-Lysine <=> N6-Hydroxy-L-lysine. L-Lysine + Oxygen + NADPH + H+ <=> N6-Hydroxy-L-lysine + NADP+ + H2O (R00448, EC 1.14.13.59). Catalysed by lysine N6-hydroxylase: Mesci_5807.
* L-Arogenate <=> L-Tyrosine. L-Arogenate + NAD+ <=> L-Tyrosine + CO2 + NADH + H+ (R00732, EC 1.3.1.43). Catalysed by cyclohexadieny/prephenate dehydrogenase: Mesci_1538.
* L-Ornithine <=> D-Ornithine (R00672, EC 5.1.1.12). Catalysed by ornithine racemase: Mesci_5949.
* L-Arogenate <=> L-Phenylalanine. L-Arogenate <=> L-Phenylalanine + H2O + CO2 (R00691, EC 4.2.1.51). Catalysed by prephenate dehydratase: Mesci_0063.
* L-Glutamate + L-Cysteine => gamma-L-Glutamyl-L-cysteine. ATP + L-Glutamate + L-Cysteine <=> ADP + Orthophosphate + gamma-L-Glutamyl-L-cysteine (R00894, EC 6.3.2.2). Catalysed by glutamate---cysteine ligase: Mesci_2515.
* trans,trans-Farnesyl diphosphate <=> di-trans,poly-cis-Undecaprenyl diphosphate. trans,trans-Farnesyl diphosphate + 8 Isopentenyl diphosphate <=> di-trans,poly-cis-Undecaprenyl diphosphate + 8 Diphosphate (R06447, EC 2.5.1.31). Catalysed by undecaprenyl diphosphate synthase: Mesci_3978.
* trans,trans-Farnesyl diphosphate <=> all-trans-Octaprenyl diphosphate. trans,trans-Farnesyl diphosphate + 5 Isopentenyl diphosphate <=> all-trans-Octaprenyl diphosphate + 5 Diphosphate (R09248, EC 2.5.1.90). Catalysed by octaprenyl-diphosphate synthase: Mesci_5077.
* Acyl-carrier protein + Malonyl-CoA <=> Malonyl-[acyl-carrier protein]. Malonyl-CoA + Acyl-carrier protein <=> CoA + Malonyl-[acyl-carrier protein] (R01626, EC 2.3.1.39). Catalysed by [acyl-carrier-protein] S-malonyltransferase: Mesci_4752.
* Acetyl-CoA <=> Malonyl-CoA. ATP + Acetyl-CoA + HCO3- <=> ADP + Orthophosphate + Malonyl-CoA (R00742, EC 6.4.1.2). Catalysed by acetyl-CoA carboxylase, biotin carboxylase subunit: Mesci_3557, Mesci_5404, Mesci_6225; acetyl-CoA carboxylase carboxyl transferase subunit alpha: Mesci_1504; acetyl-CoA carboxylase carboxyl transferase subunit beta: Mesci_0452; acetyl-CoA carboxylase biotin carboxyl carrier protein: Mesci_3558, Mesci_5403, Mesci_6224, Mesci_6226.
* Acetaldehyde <=> Acetate. Acetaldehyde + NAD+ + H2O <=> Acetate + NADH + H+ (R00710, EC 1.2.1.3). Catalysed by aldehyde dehydrogenase (NAD+): Mesci_0701, Mesci_2729, Mesci_5394, Mesci_5763.
* Acetate <=> Acetyl-CoA. ATP + Acetate + CoA <=> AMP + Diphosphate + Acetyl-CoA (R00235, EC 6.2.1.1). Catalysed by acetyl-CoA synthetase: Mesci_1162.
* Malonyl-CoA <=> Dodecanoyl-[acyl-carrier protein]. Malonyl-CoA + Acetyl-CoA <=> Dodecanoyl-[acyl-carrier protein] (R11671). Catalysed by 3-oxoacyl-[acyl-carrier protein] reductase: Mesci_0645, Mesci_2095, Mesci_2838, Mesci_3910, Mesci_4112, Mesci_4406, Mesci_4751, Mesci_5395, Mesci_5859; enoyl-[acyl-carrier protein] reductase I: Mesci_0012, Mesci_5050; [acyl-carrier-protein] S-malonyltransferase: Mesci_4752.
* L-Aspartate <=> Oxaloacetate. L-Aspartate + 2-Oxoglutarate <=> Oxaloacetate + L-Glutamate (R00355, EC 2.6.1.1). Catalysed by aspartate aminotransferase: Mesci_2249, Mesci_2573, Mesci_6223; aspartate aminotransferase: Mesci_3715.
* Oxaloacetate <=> Phosphoenolpyruvate. ATP + Oxaloacetate <=> ADP + Phosphoenolpyruvate + CO2 (R00341, EC 4.1.1.49). Catalysed by phosphoenolpyruvate carboxykinase (ATP): Mesci_0470.
* Phosphoenolpyruvate + Glycerone <=> Pyruvate + Glycerone phosphate (R01012, EC 2.7.1.121). Catalysed by phosphoenolpyruvate---glycerone phosphotransferase subunit DhaK: Mesci_0217, Mesci_5316.
* Pyruvate <=> Phosphoenolpyruvate. ATP + Pyruvate <=> ADP + Phosphoenolpyruvate (R00200, EC 2.7.1.40). Catalysed by pyruvate kinase: Mesci_1349.
* Pyruvate <=> Acetyl-CoA. Pyruvate + CoA + NAD+ <=> Acetyl-CoA + CO2 + NADH + H+ (R00209, EC 1.2.1.104). Catalysed by pyruvate dehydrogenase E1 component subunit alpha: Mesci_3695; pyruvate dehydrogenase E1 component subunit beta: Mesci_3696; dihydrolipoyl dehydrogenase: Mesci_0884, Mesci_0995, Mesci_3699; pyruvate dehydrogenase E2 component (dihydrolipoyllysine-residue acetyltransferase): Mesci_1465, Mesci_3697.
* Sinapyl alcohol <=> Syringyl lignin (R03919, EC 1.11.1.21). Catalysed by catalase-peroxidase: Mesci_2308.
* 3,4-Dihydroxy-L-phenylalanine <=> Dopamine. 3,4-Dihydroxy-L-phenylalanine <=> Dopamine + CO2 (R02080, EC 4.1.1.28). Catalysed by aromatic-L-amino-acid/L-tryptophan decarboxylase: Mesci_0744, Mesci_4037, Mesci_4422.
* Dopamine <=> 3,4-Dihydroxyphenylacetaldehyde. Dopamine + H2O + Oxygen <=> 3,4-Dihydroxyphenylacetaldehyde + Ammonia + Hydrogen peroxide (R04300, EC 1.4.3.4). Catalysed by monoamine oxidase: Mesci_0946, Mesci_1447.
* L-Tyrosine <=> 3,4-Dihydroxy-L-phenylalanine. L-Tyrosine + Oxygen <=> 3,4-Dihydroxy-L-phenylalanine + H2O (R00731, EC 1.14.18.1). Catalysed by tyrosinase: Mesci_2556.
* L-Tyrosine <=> 3-(4-Hydroxyphenyl)pyruvate. L-Tyrosine + 2-Oxoglutarate <=> 3-(4-Hydroxyphenyl)pyruvate + L-Glutamate (R00734, EC 2.6.1.1, 2.6.1.9). Catalysed by aspartate aminotransferase: Mesci_2249, Mesci_2573, Mesci_6223; aspartate aminotransferase: Mesci_3715; histidinol-phosphate aminotransferase: Mesci_1537, Mesci_2597, Mesci_2661, Mesci_4841.
* L-Tyrosine <=> Tyramine. L-Tyrosine <=> Tyramine + CO2 (R00736, EC 4.1.1.28). Catalysed by aromatic-L-amino-acid/L-tryptophan decarboxylase: Mesci_0744, Mesci_4037, Mesci_4422.
* Tyramine <=> Dopamine. Tyramine + Oxygen + NADH + H+ <=> Dopamine + NAD+ + H2O (R02383, EC 1.14.18.1). Catalysed by tyrosinase: Mesci_2556.
* Coniferyl alcohol <=> Guaiacyl lignin (R02596, EC 1.11.1.21). Catalysed by catalase-peroxidase: Mesci_2308.
* 4-Coumaryl alcohol <=> p-Hydroxyphenyl lignin (R04007, EC 1.11.1.21). Catalysed by catalase-peroxidase: Mesci_2308.
* Dimethylallyl diphosphate <=> tRNA containing 6-isopentenyladenosine. Dimethylallyl diphosphate + tRNA adenine <=> Diphosphate + tRNA containing 6-isopentenyladenosine (R01122, EC 2.5.1.75). Catalysed by tRNA dimethylallyltransferase: Mesci_3230.
* Dimethylallyl diphosphate <=> 1-Hydroxy-2-methyl-2-butenyl 4-diphosphate. Dimethylallyl diphosphate + 2 Oxidized ferredoxin + H2O <=> 1-Hydroxy-2-methyl-2-butenyl 4-diphosphate + 2 Reduced ferredoxin + 2 H+ (R08210, EC 1.17.7.4). Catalysed by 4-hydroxy-3-methylbut-2-en-1-yl diphosphate reductase: Mesci_5017.
* Menaquinone <=> Menaquinol. Menaquinone + H+ + NADH <=> Menaquinol + NAD+ (R02964, EC 1.6.5.2). Catalysed by NAD(P)H dehydrogenase (quinone): Mesci_6213; NAD(P)H dehydrogenase (quinone): Mesci_3253.
* Phenazine-1-carboxylate <=> 1-Hydroxyphenazine. Phenazine-1-carboxylate + NADH + Oxygen + H+ <=> 1-Hydroxyphenazine + NAD+ + CO2 + H2O (R11578, EC 1.14.13.218). Catalysed by 5-methylphenazine-1-carboxylate 1-monooxygenase: Mesci_2836.
* Phylloquinol <=> Phylloquinone. Phylloquinone + NADH + H+ <=> Phylloquinol + NAD+ (R03816, EC 1.6.5.2). Catalysed by NAD(P)H dehydrogenase (quinone): Mesci_6213; NAD(P)H dehydrogenase (quinone): Mesci_3253.
* Diacetyl <=> (S)-Acetoin. Diacetyl + NADH + H+ <=> (S)-Acetoin + NAD+ (R09078, EC 1.1.1.304). Catalysed by meso-butanediol dehydrogenase / (S,S)-butanediol dehydrogenase / diacetyl reductase: Mesci_2441.
* 2-Oxoglutarate <=> Succinyl-CoA. 2-Oxoglutarate + CoA + NAD+ <=> Succinyl-CoA + CO2 + NADH + H+ (R08549, EC 1.2.1.105). Catalysed by 2-oxoglutarate dehydrogenase E1 component: Mesci_0991; dihydrolipoyl dehydrogenase: Mesci_0884, Mesci_0995, Mesci_3699; 2-oxoglutarate dehydrogenase E2 component (dihydrolipoamide succinyltransferase): Mesci_0992.
* L-Glutamate <=> 2-Oxoglutarate. 2 L-Glutamate + NADP+ <=> L-Glutamine + 2-Oxoglutarate + NADPH + H+ (R00114, EC 1.4.1.13). Catalysed by glutamate synthase (NADPH) large chain: Mesci_1877; glutamate synthase (NADPH) small chain: Mesci_1878.
* L-Glutamate <=> L-Glutamyl 5-phosphate. ATP + L-Glutamate <=> ADP + L-Glutamyl 5-phosphate (R00239, EC 2.7.2.11). Catalysed by glutamate 5-kinase: Mesci_1210.
* L-Glutamate <=> N-Acetyl-L-glutamate. Acetyl-CoA + L-Glutamate <=> CoA + N-Acetyl-L-glutamate (R00259, EC 2.3.1.1). Catalysed by glutamate N-acetyltransferase / amino-acid N-acetyltransferase: Mesci_1595; N-acetylglutamate synthase: Mesci_4429.
* N-Acetyl-L-glutamate <=> N-Acetyl-L-glutamate 5-phosphate. ATP + N-Acetyl-L-glutamate <=> ADP + N-Acetyl-L-glutamate 5-phosphate (R02649, EC 2.7.2.8). Catalysed by acetylglutamate kinase: Mesci_0621.
* L-Glutamate + L-Aspartate 4-semialdehyde <=> 2-Oxoglutarate + L-2,4-Diaminobutanoate (R06977, EC 2.6.1.76). Catalysed by diaminobutyrate-2-oxoglutarate transaminase: Mesci_5780.
* Uroporphyrinogen I <=> Coproporphyrinogen I. Uroporphyrinogen I <=> Coproporphyrinogen I + 4 CO2 (R04972, EC 4.1.1.37). Catalysed by uroporphyrinogen decarboxylase: Mesci_0869.
* 13(1)-Oxo-magnesium-protoporphyrin IX 13-monomethyl ester <=> Divinylprotochlorophyllide. 13(1)-Oxo-magnesium-protoporphyrin IX 13-monomethyl ester + S-Adenosyl-L-methionine <=> Divinylprotochlorophyllide + 5'-Deoxyadenosine + L-Methionine (R06270, EC 1.21.98.3). Catalysed by anaerobic magnesium-protoporphyrin IX monomethyl ester cyclase: Mesci_0620.
* 13(1)-Hydroxy-magnesium-protoporphyrin IX 13-monomethyl ester <=> 13(1)-Oxo-magnesium-protoporphyrin IX 13-monomethyl ester. 13(1)-Hydroxy-magnesium-protoporphyrin IX 13-monomethyl ester + S-Adenosyl-L-methionine <=> 13(1)-Oxo-magnesium-protoporphyrin IX 13-monomethyl ester + 5'-Deoxyadenosine + L-Methionine (R06269, EC 1.21.98.3). Catalysed by anaerobic magnesium-protoporphyrin IX monomethyl ester cyclase: Mesci_0620.
* Magnesium protoporphyrin monomethyl ester <=> 13(1)-Hydroxy-magnesium-protoporphyrin IX 13-monomethyl ester. Magnesium protoporphyrin monomethyl ester + S-Adenosyl-L-methionine + H2O <=> 13(1)-Hydroxy-magnesium-protoporphyrin IX 13-monomethyl ester + 5'-Deoxyadenosine + L-Methionine (R06268, EC 1.21.98.3). Catalysed by anaerobic magnesium-protoporphyrin IX monomethyl ester cyclase: Mesci_0620.
* Heme <=> Heme O. Heme + H2O + trans,trans-Farnesyl diphosphate <=> Heme O + Diphosphate (R07411, EC 2.5.1.141). Catalysed by heme o synthase: Mesci_5024.
* Heme O <=> Heme A. Heme O + H2O + 2 Acceptor <=> Heme A + 2 Reduced acceptor (R07412, EC 1.17.99.9). Catalysed by heme a synthase: Mesci_4443.
* Heme <=> Biliverdin-IX-delta. Heme + 3 Reduced acceptor + 3 Oxygen <=> Biliverdin-IX-delta + CO + Fe2+ + 3 Acceptor + 3 H2O (R11816, EC 1.14.99.58). Catalysed by heme oxygenase (biliverdin-IX-beta and delta-forming): Mesci_2075.
* 3-Phospho-D-glycerate <=> 3-Phospho-D-glyceroyl phosphate. ATP + 3-Phospho-D-glycerate <=> ADP + 3-Phospho-D-glyceroyl phosphate (R01512, EC 2.7.2.3). Catalysed by phosphoglycerate kinase: Mesci_1394.
* 3-Phospho-D-glycerate <=> 3-Phosphonooxypyruvate. 3-Phospho-D-glycerate + NAD+ <=> 3-Phosphonooxypyruvate + NADH + H+ (R01513, EC 1.1.1.95). Catalysed by D-3-phosphoglycerate dehydrogenase / 2-oxoglutarate reductase: Mesci_1304, Mesci_1660, Mesci_5287.
* L-Serine <=> Pyruvate. L-Serine <=> Pyruvate + Ammonia (R00220, EC 4.3.1.17, 4.3.1.19). Catalysed by L-serine dehydratase: Mesci_4002; threonine dehydratase: Mesci_0790, Mesci_1558, Mesci_2505, Mesci_2617, Mesci_3525, Mesci_4922.
* L-Serine <=> O-Phospho-L-serine. O-Phospho-L-serine + H2O <=> L-Serine + Orthophosphate (R00582, EC 3.1.3.3). Catalysed by phosphoserine phosphatase: Mesci_3229.
* O-Phospho-L-serine <=> 3-Phosphonooxypyruvate. O-Phospho-L-serine + 2-Oxoglutarate <=> 3-Phosphonooxypyruvate + L-Glutamate (R04173, EC 2.6.1.52). Catalysed by phosphoserine aminotransferase: Mesci_1303.
* L-Serine <=> L-Cysteine. L-Serine + Hydrogen sulfide <=> L-Cysteine + H2O (R00891, EC 4.2.1.22). Catalysed by cystathionine beta-synthase: Mesci_0841.
* L-Serine <=> L-Cystathionine. L-Serine + L-Homocysteine <=> L-Cystathionine + H2O (R01290, EC 4.2.1.22). Catalysed by cystathionine beta-synthase: Mesci_0841.
* L-Cystathionine <=> L-Cysteine. L-Cystathionine + H2O <=> L-Cysteine + Ammonia + 2-Oxobutanoate (R01001, EC 4.4.1.1). Catalysed by cystathionine gamma-lyase: Mesci_0840, Mesci_3140.
* L-Cystathionine <=> L-Homocysteine. L-Cystathionine + H2O <=> L-Homocysteine + Ammonia + Pyruvate (R01286, EC 4.4.1.13). Catalysed by cysteine-S-conjugate beta-lyase: Mesci_4660.
* L-Homocysteine <=> L-Methionine. 5-Methyltetrahydrofolate + L-Homocysteine <=> Tetrahydrofolate + L-Methionine (R00946, EC 2.1.1.13). Catalysed by 5-methyltetrahydrofolate--homocysteine methyltransferase: Mesci_2384, Mesci_3363, Mesci_3387.
* 2-(2'-Methylthio)ethylmalic acid <=> 3-(2'-Methylthio)ethylmalic acid (R08620, EC 4.2.1.170). Catalysed by 3-isopropylmalate/(R)-2-methylmalate dehydratase large subunit: Mesci_1009.
* 2-Oxo-5-methylthiopentanoic acid <=> Homomethionine. 2-Oxo-5-methylthiopentanoic acid + L-Amino acid <=> Homomethionine + 2-Oxo acid (R08622, EC 2.6.1.-). Catalysed by branched-chain amino acid aminotransferase: Mesci_2177, Mesci_4909.
* D-Glycerate <=> 2-Phospho-D-glycerate. D-Glycerate + ATP <=> 2-Phospho-D-glycerate + ADP (R08572, EC 2.7.1.165). Catalysed by glycerate 2-kinase: Mesci_0361.
* 2-Phospho-D-glycerate <=> Phosphoenolpyruvate. 2-Phospho-D-glycerate <=> Phosphoenolpyruvate + H2O (R00658, EC 4.2.1.11). Catalysed by enolase 1/2/3: Mesci_3693.
* 2-Phospho-D-glycerate <=> 3-Phospho-D-glycerate (R01518, EC 5.4.2.11). Catalysed by 2,3-bisphosphoglycerate-dependent phosphoglycerate mutase: Mesci_0751.
* Ammonia <=> L-Glutamine. L-Glutamine + H2O <=> L-Glutamate + Ammonia (R00256, EC 3.5.1.2, 6.3.5.5). Catalysed by glutaminase: Mesci_3563; carbamoyl-phosphate synthase large subunit: Mesci_2276; carbamoyl-phosphate synthase small subunit: Mesci_2292; phosphoribosylformylglycinamidine synthase subunit PurQ / glutaminase: Mesci_4356.
* L-Proline <=> (S)-1-Pyrroline-5-carboxylate. L-Proline + NAD+ <=> (S)-1-Pyrroline-5-carboxylate + NADH + H+ (R01248, EC 1.5.1.2). Catalysed by pyrroline-5-carboxylate reductase: Mesci_2392.
* L-Proline <=> (S)-1-Pyrroline-5-carboxylate. L-Proline + NADP+ <=> (S)-1-Pyrroline-5-carboxylate + NADPH + H+ (R01251, EC 1.5.1.2). Catalysed by pyrroline-5-carboxylate reductase: Mesci_2392.
* L-Proline <=> (S)-1-Pyrroline-5-carboxylate. L-Proline + Quinone <=> (S)-1-Pyrroline-5-carboxylate + Hydroquinone (R01253, EC 1.5.5.2). Catalysed by RHH-type transcriptional regulator, proline utilization regulon repressor / proline dehydrogenase / delta 1-pyrroline-5-carboxylate dehydrogenase: Mesci_3431.
* ATP + Glycerol <=> ADP + sn-Glycerol 3-phosphate (R00847, EC 2.7.1.30). Catalysed by glycerol kinase: Mesci_4028.
* ATP + Glycerone <=> ADP + Glycerone phosphate (R01011, EC 2.7.1.29). Catalysed by glycerone kinase: Mesci_0211.
* Links D-Glyceraldehyde and D-Glycerate. D-Glyceraldehyde + NAD+ + H2O <=> D-Glycerate + NADH + H+ (R01752, EC 1.2.1.3). Catalysed by aldehyde dehydrogenase (NAD+): Mesci_0701, Mesci_2729, Mesci_5394, Mesci_5763.
* CDP-diacylglycerol <=> Phosphatidylserine. CDP-diacylglycerol + L-Serine <=> CMP + Phosphatidylserine (R01800, EC 2.7.8.8). Catalysed by CDP-diacylglycerol---serine O-phosphatidyltransferase: Mesci_4778.
* Phosphatidylserine <=> Phosphatidylethanolamine. Phosphatidylserine <=> Phosphatidylethanolamine + CO2 (R02055, EC 4.1.1.65). Catalysed by phosphatidylserine decarboxylase: Mesci_4779.
* Phosphatidate <=> CDP-diacylglycerol. CTP + Phosphatidate <=> Diphosphate + CDP-diacylglycerol (R01799, EC 2.7.7.41). Catalysed by phosphatidate cytidylyltransferase: Mesci_3977, Mesci_4610.
* CDP-diacylglycerol <=> Phosphatidylcholine. CDP-diacylglycerol + Choline <=> CMP + Phosphatidylcholine (R05794, EC 2.7.8.24). Catalysed by phosphatidylcholine synthase: Mesci_3870.
* Phosphatidate <=> 1-Acyl-sn-glycerol 3-phosphate. Phosphatidate + CoA <=> 1-Acyl-sn-glycerol 3-phosphate + Acyl-CoA (R02241, EC 2.3.1.51). Catalysed by 1-acyl-sn-glycerol-3-phosphate acyltransferase: Mesci_1544.
* 1,2-Diacyl-sn-glycerol <=> Phosphatidate. ATP + 1,2-Diacyl-sn-glycerol <=> ADP + Phosphatidate (R02240, EC 2.7.1.107). Catalysed by diacylglycerol kinase (ATP): Mesci_4124.
* Phosphatidylethanolamine <=> Phosphatidyl-N-methylethanolamine. S-Adenosyl-L-methionine + Phosphatidylethanolamine <=> S-Adenosyl-L-homocysteine + Phosphatidyl-N-methylethanolamine (R02056, EC 2.1.1.17). Catalysed by phosphatidylethanolamine/phosphatidyl-N-methylethanolamine N-methyltransferase: Mesci_0723.
* Phosphatidyl-N-methylethanolamine <=> Phosphatidyl-N-dimethylethanolamine. S-Adenosyl-L-methionine + Phosphatidyl-N-methylethanolamine <=> S-Adenosyl-L-homocysteine + Phosphatidyl-N-dimethylethanolamine (R03424, EC 2.1.1.71). Catalysed by phosphatidylethanolamine/phosphatidyl-N-methylethanolamine N-methyltransferase: Mesci_0723.
* Phosphatidyl-N-dimethylethanolamine <=> Phosphatidylcholine. S-Adenosyl-L-methionine + Phosphatidyl-N-dimethylethanolamine <=> S-Adenosyl-L-homocysteine + Phosphatidylcholine (R01320, EC 2.1.1.71). Catalysed by phosphatidylethanolamine/phosphatidyl-N-methylethanolamine N-methyltransferase: Mesci_0723.
* ADP <=> ATP. ATP + NDP <=> ADP + Nucleoside triphosphate (R00331, EC 2.7.4.6). Catalysed by nucleoside-diphosphate kinase: Mesci_4710.
* L-Glutamate 5-semialdehyde <=> L-Glutamyl 5-phosphate. L-Glutamate 5-semialdehyde + Orthophosphate + NADP+ <=> L-Glutamyl 5-phosphate + NADPH + H+ (R03313, EC 1.2.1.41). Catalysed by glutamate-5-semialdehyde dehydrogenase: Mesci_1211.
* N-Acetyl-L-glutamate 5-semialdehyde <=> N-Acetyl-L-glutamate 5-phosphate. N-Acetyl-L-glutamate 5-semialdehyde + Orthophosphate + NADP+ <=> N-Acetyl-L-glutamate 5-phosphate + NADPH + H+ (R03443, EC 1.2.1.38). Catalysed by N-acetyl-gamma-glutamyl-phosphate reductase: Mesci_4441.
* L-Ornithine <=> Putrescine. L-Ornithine <=> Putrescine + CO2 (R00670, EC 4.1.1.17). Catalysed by ornithine decarboxylase: Mesci_1913, Mesci_3129.
